Cardiolipin Biosynthesis CL(i-15:0/19:0/22:0/25:0) (SMP0328310, PW333999)

Organism: Mus musculus
Category: Metabolite Pathway / Metabolic
Propagated by homology from PW247547

Description:
Cardiolipin (CL) is an important component of the inner mitochondrial membrane where it constitutes about 20% of the total lipid composition. It is essential for the optimal function of numerous enzymes that are involved in mitochondrial energy metabolism (Wikipedia). Cardiolipin biosynthesis occurs mainly in the mitochondria, but there also exists an alternative synthesis route for CDP-diacylglycerol that takes place in the endoplasmic reticulum. This second route may supplement this pathway. All membrane-localized enzymes are coloured dark green in the image. First, dihydroxyacetone phosphate (or glycerone phosphate) from glycolysis is used by the cytosolic enzyme glycerol-3-phosphate dehydrogenase [NAD(+)] to synthesize sn-glycerol 3-phosphate. Second, the mitochondrial outer membrane enzyme glycerol-3-phosphate acyltransferase esterifies an acyl-group to the sn-1 position of sn-glycerol 3-phosphate to form 1-acyl-sn-glycerol 3-phosphate (lysophosphatidic acid or LPA). Third, the enzyme 1-acyl-sn-glycerol-3-phosphate acyltransferase converts LPA into phosphatidic acid (PA or 1,2-diacyl-sn-glycerol 3-phosphate) by esterifying an acyl-group to the sn-2 position of the glycerol backbone. PA is then transferred to the inner mitochondrial membrane to continue cardiolipin synthesis. Fourth, magnesium-dependent phosphatidate cytidylyltransferase catalyzes the conversion of PA into CDP-diacylglycerol. Fifth, CDP-diacylglycerol--glycerol-3-phosphate 3-phosphatidyltransferase synthesizes phosphatidylglycerophosphate (PGP). Sixth, phosphatidylglycerophosphatase and protein-tyrosine phosphatase dephosphorylates PGP to form phosphatidylglycerol (PG). Last, cardiolipin synthase catalyzes the synthesis of cardiolipin by transferring a phosphatidyl group from a second CDP-diacylglycerol to PG. It requires a divalent metal cation cofactor.

Reactions among these elements:
1. Dihydroxyacetone phosphate + NADH => Glycerol 3-phosphate + NAD; enzyme: Glycerol-3-phosphate dehydrogenase [NAD(+)], cytoplasmic (Gpd1)
2. Isopentadecanoyl-CoA + Glycerol 3-phosphate => Coenzyme A + LysoPA(i-15:0/0:0); enzyme: Glycerol-3-phosphate acyltransferase

Proteins:
Glycerol-3-phosphate dehydrogenase [NAD(+)], cytoplasmic (Gpd1, P13707); Glycerol-3-phosphate dehydrogenase [NAD(+)], cytoplasmic (Gpd1, Q5DTS5); 1-Acyl-sn-glycerol-3-phosphate acyltransferase epsilon (Agpat5, Q9D1E8); 1-acyl-sn-glycerol-3-phosphate acyltransferase epsilon (Agpat5, Q8CGN6); Phosphatidate cytidylyltransferase 2 (Cds2, Q99L43); Phosphatidate cytidylyltransferase 2 (Cds2, Q6NSU1); CDP-diacylglycerol--glycerol-3-phosphate 3-phosphatidyltransferase, mitochondrial (Pgs1, Q8BHF7); CDP-diacylglycerol--glycerol-3-phosphate 3-phosphatidyltransferase, mitochondrial (Pgs1, Q8R4R7); Phosphatidylglycerophosphatase and protein-tyrosine phosphatase 1 (Ptpmt1, Q66GT5); Phosphatidylglycerophosphatase and protein-tyrosine phosphatase 1 (Ptpmt1, Q9D622); Glycerol-3-phosphate acyltransferase; Cardiolipin synthase

Genes in the diagram:
Gpam, Crls1

Metabolites:
CDP-DG(22:0/25:0); Coenzyme A; Cytidine monophosphate; Cytidine triphosphate; Dihydroxyacetone phosphate; Glycerol 3-phosphate; Hydrogen Ion; Isopentadecanoyl-CoA; LysoPA(i-15:0/0:0); NAD; NADH; Nonadecanoyl-CoA; PG(16:0/16:0); Phosphate; Pyrophosphate; Water

References:
PMID 3027100, PMID 3755721, PMID 3015943, PMID 1721057, PMID 16682971, PMID 16141072